# Cardiolipin Biosynthesis CL(18:0/18:2(9Z,12Z)/20:0/20:4(5Z,8Z,11Z,14Z)) (SMP0099226, PW100249)

Organism: Drosophila melanogaster
Category: Metabolite Pathway / Metabolic

## Summary
Cardiolipin (CL) is an important component of the inner mitochondrial membrane where it constitutes about 20% of the total lipid composition. It is essential for the optimal function of numerous enzymes that are involved in mitochondrial energy metabolism (Wikipedia). Cardiolipin biosynthesis occurs mainly in the mitochondria, but there also exists an alternative synthesis route for CDP-diacylglycerol that takes place in the endoplasmic reticulum. This second route may supplement this pathway. All membrane-localized enzymes are coloured dark green in the image. First, dihydroxyacetone phosphate (or glycerone phosphate) from glycolysis is used by the cytosolic enzyme glycerol-3-phosphate dehydrogenase [NAD(+)] to synthesize sn-glycerol 3-phosphate. Second, the mitochondrial outer membrane enzyme glycerol-3-phosphate acyltransferase esterifies an acyl-group to the sn-1 position of sn-glycerol 3-phosphate to form 1-acyl-sn-glycerol 3-phosphate (lysophosphatidic acid or LPA). Third, the enzyme 1-acyl-sn-glycerol-3-phosphate acyltransferase converts LPA into phosphatidic acid (PA or 1,2-diacyl-sn-glycerol 3-phosphate) by esterifying an acyl-group to the sn-2 position of the glycerol backbone. PA is then transferred to the inner mitochondrial membrane to continue cardiolipin synthesis. Fourth, magnesium-dependent phosphatidate cytidylyltransferase catalyzes the conversion of PA into CDP-diacylglycerol. Fifth, CDP-diacylglycerol--glycerol-3-phosphate 3-phosphatidyltransferase synthesizes phosphatidylglycerophosphate (PGP). Sixth, phosphatidylglycerophosphatase and protein-tyrosine phosphatase dephosphorylates PGP to form phosphatidylglycerol (PG). Last, cardiolipin synthase catalyzes the synthesis of cardiolipin by transferring a phosphatidyl group from a second CDP-diacylglycerol to PG. It requires a divalent metal cation cofactor.

## Reactions
1. NADH + Dihydroxyacetone phosphate + Hydrogen Ion => NAD + Glycerol 3-phosphate; catalyst: Glycerol-3-phosphate dehydrogenase [NAD(+)], cytoplasmic (Gpdh)
2. Stearoyl-CoA + Glycerol 3-phosphate => Coenzyme A + LPA(18:0/0:0); catalyst: BcDNA.GH07066 (mino)
3. Linoleoyl-CoA + LPA(18:0/0:0) => Coenzyme A + PA(18:0/18:2(9Z,12Z)); catalyst: 1-acyl-sn-glycerol-3-phosphate acyltransferase (Agpat1)
4. Transport: PA(18:0/18:2(9Z,12Z)) [Mitochondrial Outer Membrane] => PA(18:0/18:2(9Z,12Z)) [Mitochondrial Inner Membrane]
5. Cytidine triphosphate + PA(18:0/18:2(9Z,12Z)) => CDP-DG(18:0/18:2(9Z,12Z)) + Pyrophosphate; catalyst: Phosphatidate cytidylyltransferase (CdsA-RA); EC 2.7.7.41
6. CDP-DG(18:0/18:2(9Z,12Z)) + Glycerol 3-phosphate => Cytidine monophosphate + PGP(18:0/18:2(9Z,12Z)); catalyst: CDP-diacylglycerol--glycerol-3-phosphate 3-phosphatidyltransferase (PL D); EC 2.7.8.5
7. Water + PGP(18:0/18:2(9Z,12Z)) => PG(18:0/18:2(9Z,12Z)) + Phosphate; catalyst: Phosphatidylglycerophosphatase and protein-tyrosine phosphatase 1 (PTPMT1)
8. PG(18:0/18:2(9Z,12Z)) + CDP-DG(20:0/20:4(5Z,8Z,11Z,14Z)) => Cytidine monophosphate + CL(18:0/18:2(9Z,12Z)/20:0/20:4(5Z,8Z,11Z,14Z)); catalyst: Probable cardiolipin synthase (CMP-forming) (CLS)

## Linked pathways
Glycolysis via Dihydroxyacetone phosphate

## Proteins
Phosphatidate cytidylyltransferase (CdsA-RA, B6IDT4); BcDNA.GH07066 (mino, Q9Y137); 1-acyl-sn-glycerol-3-phosphate acyltransferase (Agpat1, Q9VYJ4); Glycerol-3-phosphate dehydrogenase [NAD(+)], cytoplasmic (Gpdh, Q9VML0); CDP-diacylglycerol--glycerol-3-phosphate 3-phosphatidyltransferase (PL D, Q9VE36); Phosphatidylglycerophosphatase and protein-tyrosine phosphatase 1 (PTPMT1, Q9VCI6); Probable cardiolipin synthase (CMP-forming) (CLS, Q9VBN4)

## Metabolites
CDP-DG(18:0/18:2(9Z,12Z)); CDP-DG(20:0/20:4(5Z,8Z,11Z,14Z)); CL(18:0/18:2(9Z,12Z)/20:0/20:4(5Z,8Z,11Z,14Z)); Coenzyme A; Cytidine monophosphate; Cytidine triphosphate; Dihydroxyacetone phosphate; Glycerol 3-phosphate; Hydrogen Ion; LPA(18:0/0:0); Linoleoyl-CoA; NAD; NADH; PA(18:0/18:2(9Z,12Z)); PG(18:0/18:2(9Z,12Z)); PGP(18:0/18:2(9Z,12Z)); Phosphate; Pyrophosphate; Stearoyl-CoA; Water

## References
PMID 21676256, PMID 22409430, PMID 21985965, PMID 10731132, PMID 12537568, PMID 12537572